EMBL GEMs Campylobacter hominis ATCC BAA 381: Inorganic Ion Transport and Metabolism
Organism: Campylobacter hominis ATCC BAA 381
24 reactions and 15 genes.
The model file names no subsystems; reactions are grouped by the subsystem or pathway that their identifiers have in BiGG, VMH, KEGG or MetaCyc, so a group may be only a fragment of its pathway.

1. Calcium / sodium antiporter (1:1) (CAt6pp)
   Calcium [cytosol] + Sodium [periplasm] <-> Sodium [cytosol] + Calcium [periplasm]

2. Chloride transport out via proton antiport (2:1) (periplasm) (CLt3_2pp)
   H+ [cytosol] + 2 Chloride [periplasm] -> 2 Chloride [cytosol] + H+ [periplasm]

3. Cobalt (Co+2) transport out via proton antiport (periplasm) (COBALT2t3pp)
   Co2+ [cytosol] + H+ [periplasm] -> H+ [cytosol] + Co2+ [periplasm]
   Genes: WP_012108978.1

4. Copper (Cu+2) ABC transporter (periplasm) (CU2abcpp), EC 3.6.3.4
   ATP [cytosol] + Cu2+ [cytosol] + H2O [cytosol] -> ADP [cytosol] + H+ [cytosol] + Phosphate [cytosol] + Cu2+ [periplasm]
   Genes: WP_041570515.1

5. Fe-enterobactin transport via ABC system (periplasm) (FEENTERabcpp), EC 3.6.3.34
   ATP [cytosol] + H2O [cytosol] + Fe-enterobactin [periplasm] -> ADP [cytosol] + Fe-enterobactin [cytosol] + H+ [cytosol] + Phosphate [cytosol]

6. Fe-enterobactin reduction (Fe(III)-unloading) (FEENTERR3)
   2 Fe-enterobactin + Reduced riboflavin -> 2 Enterochelin + 2 Fe2+ + 2 H+ + Riboflavin  (cytosol)

7. Iron (Fe+2) transport out via proton antiport (periplasm) (FE2t3pp)
   Fe2+ [cytosol] + H+ [periplasm] -> H+ [cytosol] + Fe2+ [periplasm]
   Genes: WP_012108978.1

8. Iron (II) transport via ABC system (periplasm) (FE2abcpp)
   ATP [cytosol] + H2O [cytosol] + Fe2+ [periplasm] -> ADP [cytosol] + Fe2+ [cytosol] + H+ [cytosol] + Phosphate [cytosol]
   Genes: WP_012108916.1

9. Enterochelin transport (secretion periplasm) (FEENTERtex)
   Enterochelin [periplasm] + H+ [periplasm] -> H+ [cytosol] + Enterochelin [extracellular space]
   Genes: WP_012108290.1

10. Nitrious oxide transport (diffusion) (N2Otpp)
   Nitrous oxide [periplasm] <-> Nitrous oxide [cytosol]
   Genes: none (spontaneous)

11. Sodium proton antiporter (H:NA is 2) (periplasm) (NAt3_2pp)
   Sodium [cytosol] + 2 H+ [periplasm] -> 2 H+ [cytosol] + Sodium [periplasm]
   Genes: WP_011991497.1 or WP_012108661.1

12. Ammonia reversible transport (periplasm) (NH4tpp)
   Ammonium [periplasm] <-> Ammonium [cytosol]
   Genes: none (spontaneous)

13. Nickle (Ni+2) transport out via proton antiport (periplasm) (NI2t3pp)
   Nickel [cytosol] + H+ [periplasm] -> H+ [cytosol] + Nickel [periplasm]
   Genes: WP_012108978.1

14. Phosphate transport via ABC system (uptake, periplasm) (PIuabcpp), EC 3.6.3.27
   ATP [cytosol] + H2O [cytosol] + Phosphate [periplasm] -> ADP [cytosol] + H+ [cytosol] + 2 Phosphate [cytosol]
   Genes: WP_012108287.1 and WP_012108288.1 and WP_012108289.1 and WP_012108290.1

15. Sulfate transport in via proton symport (periplasm to cytoplasm) (SO4t2pp)
   H+ [periplasm] + Sulfate [periplasm] -> H+ [cytosol] + Sulfate [cytosol]

16. Cadmium (Cd+2) transport out via proton antiport (periplasm) (CD2t3pp)
   Cadmium [cytosol] + H+ [periplasm] -> H+ [cytosol] + Cadmium [periplasm]
   Genes: WP_012108978.1

17. Cadmium (+2) transport in via permease (no H+) (CD2tpp)
   Cadmium [periplasm] -> Cadmium [cytosol]

18. Potassium transport in via proton symport (periplasm) (Kt2pp)
   H+ [periplasm] + Potassium [periplasm] -> H+ [cytosol] + Potassium [cytosol]
   Genes: WP_012108633.1

19. Potassium transport out via proton antiport (periplasm) (Kt3pp)
   Potassium [cytosol] + H+ [periplasm] -> H+ [cytosol] + Potassium [periplasm]
   Genes: WP_012108828.1

20. Manganese (Mn+2) transport out via proton antiport (periplasm) (MN2t3pp)
   Mn2+ [cytosol] + H+ [periplasm] -> H+ [cytosol] + Mn2+ [periplasm]
   Genes: WP_012108978.1

21. Manganese transport in via permease (no H+) (MN2tpp)
   Mn2+ [periplasm] -> Mn2+ [cytosol]

22. Zinc (Zn+2) ABC transporter, efflux (periplasm) (ZN2abcpp), EC 3.6.3.5
   ATP [cytosol] + H2O [cytosol] + Zinc [cytosol] -> ADP [cytosol] + H+ [cytosol] + Phosphate [cytosol] + Zinc [periplasm]
   Genes: WP_041570532.1

23. Zinc (Zn+2) transport via ABC system (periplasm) (ZNabcpp), EC 3.6.3.5
   ATP [cytosol] + H2O [cytosol] + Zinc [periplasm] -> ADP [cytosol] + H+ [cytosol] + Phosphate [cytosol] + Zinc [cytosol]
   Genes: WP_012108391.1 and WP_012108392.1 and WP_012108393.1

24. Zinc (Zn+2) transport out via proton antiport (periplasm) (ZN2t3pp)
   Zinc [cytosol] + H+ [periplasm] -> H+ [cytosol] + Zinc [periplasm]
   Genes: WP_012108978.1

Genes: WP_012108978.1, WP_041570515.1, WP_012108916.1, WP_012108290.1, WP_012108633.1, WP_012108828.1, WP_011991497.1, WP_012108661.1, WP_012108287.1, WP_012108288.1, WP_012108289.1, WP_041570532.1, WP_012108391.1, WP_012108392.1, WP_012108393.1